Reactions with no subsystem in Enterococcus gilvus CR1
Subsystem of AGORA2 Enterococcus gilvus CR1, a genome-scale metabolic model of Enterococcus gilvus CR1, version 2.01. It holds 11 reactions and 11 genes.

- ADP [cytosol] + 4 proton [extracellular space] + hydrogenphosphate [cytosol] => ATP [cytosol] + Water [cytosol] + 3 proton [cytosol]. ATP synthase (four protons for one ATP) (EC 3.6.3.14), encoded by unknown genes and EGCR1_RS01545 and EGCR1_RS01535 and unknown genes and atpH and atpD and atpA. MetaNetX MNXR81785.
- 2 proton [cytosol] + 0.5 O2 [cytosol] + Ubiquinol-8 [cytosol] => Water [cytosol] + 2 proton [extracellular space] + Ubiquinone-8 [cytosol]. cytochrome oxidase bd (ubiquinol-8: 2 protons) (EC 1.10.3.14), encoded by (cydB and EGCR1_RS14675) or (cydC and unknown genes and cydD and unknown genes. MetaNetX MNXR55178.
- Hydrogen [cytosol] + 2 proton [cytosol] + Ubiquinone-8 [cytosol] => 2 proton [extracellular space] + Ubiquinol-8 [cytosol]. hydrogenase (ubiquinone-8: 2 protons) (EC 1.12.99.6), encoded by unknown genes and EGCR1_RS14675 and unknown genes. MetaNetX MNXR69266.
- proton + Nicotinamide adenine dinucleotide - reduced + Ubiquinone-8 => Nicotinamide adenine dinucleotide + Ubiquinol-8 in the cytosol. NADH dehydrogenase (ubiquinone-8 ) (EC 1.6.5.3), encoded by EGCR1_RS05115. MetaNetX MNXR83430.
- 4.5 proton [cytosol] + Nicotinamide adenine dinucleotide - reduced [cytosol] + Ubiquinone-8 [cytosol] => 3.5 proton [extracellular space] + Nicotinamide adenine dinucleotide [cytosol] + Ubiquinol-8 [cytosol]. NADH dehydrogenase (ubiquinone-8 & 3.5 protons) (EC 1.6.5.3), encoded by nox. MetaNetX MNXR83431.
- 2-Demethylmenaquinone 8 [cytosol] + 3.8 proton [cytosol] + Nicotinamide adenine dinucleotide - reduced [cytosol] => 2-Demethylmenaquinol 8 [cytosol] + 2.8 proton [extracellular space] + Nicotinamide adenine dinucleotide [cytosol]. NADH dehydrogenase (demethylmenaquinone-8 & 2.8 protons) (EC 1.6.5.3), encoded by nox. MetaNetX MNXR69517.
- 2-Demethylmenaquinone 8 + proton + Nicotinamide adenine dinucleotide - reduced => 2-Demethylmenaquinol 8 + Nicotinamide adenine dinucleotide in the cytosol. NADH dehydrogenase (demethylmenaquinone-8 & 0 protons) (EC 1.6.5.3), encoded by EGCR1_RS05115. MetaNetX MNXR26765.
- 2 proton [cytosol] + Menaquinol 8 [cytosol] + 0.5 O2 [cytosol] => Water [cytosol] + 2 proton [extracellular space] + Menaquinone 8 [cytosol]. cytochrome oxidase bd (menaquinol-8: 2 protons) (EC 1.10.3.12), encoded by EGCR1_RS14675 or cydB. MetaNetX MNXR68616.
- proton + Menaquinone 8 + Nicotinamide adenine dinucleotide - reduced => Menaquinol 8 + Nicotinamide adenine dinucleotide in the cytosol. NADH dehydrogenase (menaquinone-8 & 0 protons) (EC 1.6.5.3), encoded by EGCR1_RS05115. MetaNetX MNXR83428.
- 3 proton [cytosol] + Menaquinone 8 [cytosol] + Nicotinamide adenine dinucleotide - reduced [cytosol] => 2 proton [extracellular space] + Menaquinol 8 [cytosol] + Nicotinamide adenine dinucleotide [cytosol]. NADH dehydrogenase (menaquinone-8 & 2 protons) (EC 1.6.5.3), encoded by nox. MetaNetX MNXR69516.
- 0.0030965 10-Formyltetrahydrofolate + 0.0030965 2-Demethylmenaquinone 8 + 0.0030965 5-Methyltetrahydrofolate + 0.0030965 acyl carrier protein + 0.025011 Peptidoglycan polymer (n subunits) + 0.0030965 Adenosylcobalamin + 0.42793 L-alanine + 0.0030965 S-Adenosyl-L-methionine + 0.2467 L-arginine + 0.20083 L-asparagine + 0.20083 L-aspartate + 40.1102 ATP + 0.0030965 calcium(2+) + 0.0030965 Chloride + 0.010648 cardiolipin (tetraoctadecanoyl, n-C18:0) + 0.010648 cardiolipin (14-methyl-hexadecanoyl, anteiso-C17) + 0.010648 cardiolipin (15-methyl-hexadecanoyl, iso-C17) + 0.0030965 Coenzyme A + 0.0030965 Co2+ + 0.084104 CTP + 0.0030965 Cu2+ + 0.076147 L-cysteine + 0.018618 dATP + 0.013426 dCTP + 0.013426 dGTP + DNA replication + 0.018618 dTTP + 0.0030965 Flavin adenine dinucleotide oxidized + 0.0030965 Fe2+ + 0.0030965 Fe3+ + 0.21909 L-glutamine + 0.21909 L-glutamate + 0.50987 Glycine + 0.001806 glycerol teichoic acid (n=45), linked, unsubstituted + 0.001806 glycerol teichoic acid (n=45), linked, D-ala substituted + 0.001806 glycerol teichoic acid (n=45), linked, glucose substituted + 0.0030965 Reduced glutathione + 0.13541 GTP + 35.5403 Water + 0.079264 L-histidine + 0.2418 L-isoleucine + 0.0030965 potassium + 0.37539 L-leucine + 0.28544 L-lysine + 0.1278 L-methionine + 0.0030965 magnesium + 0.0030965 Mn2+ + 0.0030965 Menaquinone 8 + 0.0030965 Nicotinamide adenine dinucleotide + 0.0030965 Nicotinamide adenine dinucleotide phosphate + 0.010648 phosphatidylethanolamine (dioctadecanoyl, n-C18:0) + 0.010648 Phosphatidylethanolamine (14-methyl-hexadecanoyl, anteiso-C17) + 0.010648 Phosphatidylethanolamine (15-methyl-hexadecanoyl, iso-C17) + 0.010648 Phosphatidylglycerol (dioctadecanoyl, n-C18:0) + 0.010648 Phosphatidylglycerol (14-methyl-hexadecanoyl, anteiso-C17) + 0.010648 Phosphatidylglycerol (15-methyl-hexadecanoyl, iso-C17) + 0.15452 L-phenylalanine + 0.0030965 Protoheme + 0.18435 L-proline + Protein biosynthesis + 0.0030965 Putrescine + 0.0030965 Pyridoxal 5-phosphate + 0.0030965 Ubiquinone-8 + 0.0030965 Riboflavin + RNA transcription + 0.17946 L-serine + 0.0030965 Siroheme + 0.0030965 sulfate + 0.0030965 Spermidine + 0.001885 minor teichoic acid (acetylgalactosamine glucose phosphate, n=30) + 0.0030965 5,6,7,8-Tetrahydrofolate + 0.0030965 Thiamine diphosphate + 0.21107 L-threonine + 0.047202 L-tryptophan + 0.12068 L-tyrosine + 0.025011 Undecaprenyl diphosphate + 0.090832 UTP + 0.35223 L-valine + 0.0030965 Zinc => 0.025011 Peptidoglycan polymer (n-1 subunits) + 40 ADP + 0.0030965 apoprotein + Produced biomass + 0.0030965 Cobinamide + 0.0030965 5,6-Dimethylbenzimidazole + 40 proton + 39.9969 hydrogenphosphate + 0.48461 Diphosphate in the cytosol. bio1, no gene assigned.